Cardiolipin Biosynthesis CL(20:0/20:1(13Z)/22:0/22:1(13Z)) (SMP0082192, PW083208)

Organism: Arabidopsis thaliana
Category: Metabolite Pathway / Metabolic

Description:
Cardiolipin (CL) is an important component of the inner mitochondrial membrane, and it is essential for the optimal function of numerous enzymes that are involved in mitochondrial energy metabolism (Wikipedia). Cardiolipin biosynthesis occurs mainly in the mitochondria. All membrane-localized enzymes are coloured dark green in the image. First, dihydroxyacetone phosphate (or glycerone phosphate) from glycolysis is used by the chloroplastic enzyme glycerol-3-phosphate dehydrogenase [NAD(+)] to synthesize sn-glycerol 3-phosphate. Second, the mitochondrial enzyme glycerol-3-phosphate acyltransferase esterifies an acyl-group to the sn-1 position of sn-glycerol 3-phosphate to form 1-acyl-sn-glycerol 3-phosphate (lysophosphatidic acid or LPA). Third, the enzyme 1-acyl-sn-glycerol-3-phosphate acyltransferase converts LPA into phosphatidic acid (PA or 1,2-diacyl-sn-glycerol 3-phosphate) by esterifying an acyl-group to the sn-2 position of the glycerol backbone. PA is then transferred to the inner mitochondrial membrane to continue cardiolipin synthesis. Fourth, magnesium-dependent phosphatidate cytidylyltransferase catalyzes the conversion of PA into CDP-diacylglycerol. Fifth, CDP-diacylglycerol--glycerol-3-phosphate 3-phosphatidyltransferase synthesizes phosphatidylglycerophosphate (PGP). Sixth, phosphatidylglycerophosphatase and protein-tyrosine phosphatase dephosphorylates PGP to form phosphatidylglycerol (PG). Last, cardiolipin synthase catalyzes the synthesis of cardiolipin by transferring a phosphatidyl group from a second CDP-diacylglycerol to PG. It requires a divalent metal cation cofactor.

Steps:
1. NADH + Dihydroxyacetone phosphate + Hydrogen Ion => NAD + Glycerol 3-phosphate; enzyme: Glycerol-3-phosphate dehydrogenase [NAD(+)], chloroplastic (DHAPRD)
2. Eicosanoyl-CoA + Glycerol 3-phosphate => Coenzyme A + LPA(20:0/0:0); enzyme: glycerol-3-phosphate acyltransferase 1 (GPAT1)
3. Paullinoyl-CoA + LPA(20:0/0:0) => Coenzyme A + PA(20:0/20:1(13Z)); enzyme: 1-acyl-sn-glycerol-3-phosphate acyltransferase 3 (LPAT3)
4. Transport: PA(20:0/20:1(13Z)) [Mitochondrial Outer Membrane] => PA(20:0/20:1(13Z)) [Mitochondrial Inner Membrane]
5. Cytidine triphosphate + PA(20:0/20:1(13Z)) => CDP-DG(20:0/20:1(13Z)) + Pyrophosphate; enzyme: Phosphatidate cytidylyltransferase 1 (CDS1); EC 2.7.7.41
6. CDP-DG(20:0/20:1(13Z)) + Glycerol 3-phosphate => Cytidine monophosphate + PGP(20:0/20:1(13Z)); enzyme: CDP-diacylglycerol--glycerol-3-phosphate 3-phosphatidyltransferase 1, chloroplastic (PGP1); EC 2.7.8.5
7. Water + PGP(20:0/20:1(13Z)) => PG(20:0/20:1(13Z)) + Phosphate; enzyme: Putative dual specificity protein phosphatase DSP8 (AT2G35680)
8. PG(20:0/20:1(13Z)) + CDP-DG(22:0/22:1(13Z)) => Cytidine monophosphate + CL(20:0/20:1(13Z)/22:0/22:1(13Z)); enzyme: Cardiolipin synthase (CMP-forming), mitochondrial (CLS)

Linked pathways:
Glycolysis via Dihydroxyacetone phosphate

Proteins:
Cardiolipin synthase (CMP-forming), mitochondrial (CLS, Q93YW7); Phosphatidate cytidylyltransferase 1 (CDS1, O04928); 1-acyl-sn-glycerol-3-phosphate acyltransferase 3 (LPAT3, Q9SYC8); Putative dual specificity protein phosphatase DSP8 (AT2G35680, Q9ZQP1); glycerol-3-phosphate acyltransferase 1 (GPAT1, Q9SHJ5); CDP-diacylglycerol--glycerol-3-phosphate 3-phosphatidyltransferase 1, chloroplastic (PGP1, O80952); Glycerol-3-phosphate dehydrogenase [NAD(+)] 1, chloroplastic (DHAPRD, Q9SCX9)

Metabolites:
CDP-DG(20:0/20:1(13Z)); CDP-DG(22:0/22:1(13Z)); CL(20:0/20:1(13Z)/22:0/22:1(13Z)); Coenzyme A; Cytidine monophosphate; Cytidine triphosphate; Dihydroxyacetone phosphate; Eicosanoyl-CoA; Glycerol 3-phosphate; Hydrogen Ion; LPA(20:0/0:0); NAD; NADH; PA(20:0/20:1(13Z)); PG(20:0/20:1(13Z)); PGP(20:0/20:1(13Z)); Paullinoyl-CoA; Phosphate; Pyrophosphate; Water

References:
PMID 22409430, PMID 22303259, PMID 9628582, PMID 27862469, PMID 14593172, PMID 12897259, PMID 11130712, PMID 14993207, PMID 9085581, PMID 12068104, PMID 10617197